29391.22 (emmamglass/PATHGENN): Limonene and pinene degradation
Organism: Gemella morbillorum
5 reactions and 3 genes.
The model file names no subsystems; reactions are grouped by the subsystem or pathway that their identifiers have in BiGG, VMH, KEGG or MetaCyc, so a group may be only a fragment of its pathway.
Identifiers like rha:RHA1_ro09085 are KEGG genes, often of other species, which seem to stand in for this genome's matching genes.

1. limonene,NADPH:oxygen oxidoreductase, EC 1.14.13.107
   (+)-Limonene + NADPH + O2 + H+ → Limonene oxide + H2O + NADP  (cytosol)
   Genes: rha:RHA1_ro09085 or mid:MIP_03607

2. (S)-limonene,NADH:oxygen oxidoreductase, EC 1.14.13.107
   Limonene + NADH + O2 + H+ → (4S)-Limonene-1,2-epoxide + H2O + NAD  (cytosol)
   Genes: rha:RHA1_ro09085 or mid:MIP_03607

3. Limonene 1,2-Monooxygenase, EC 1.14.13.107
   NADH + O2 + H+ + (+)-Limonene → H2O + NAD + Limonene oxide  (cytosol)
   Genes: rha:RHA1_ro09085 or mid:MIP_03607

4. (S)-limonene,NADPH:oxygen oxidoreductase, EC 1.14.13.107
   NADPH + O2 + H+ + Limonene → H2O + NADP + (4S)-Limonene-1,2-epoxide  (cytosol)
   Genes: rha:RHA1_ro09085 or mid:MIP_03607

5. Aldehyde:NAD+ oxidoreductase, EC 1.2.1.3
   Perillaldehyde + H2O + NAD ⇌ Perillic acid + NADH + 2 H+  (cytosol)
   Genes: gmo:NCTC11323_00755

Genes: rha:RHA1_ro09085, mid:MIP_03607, gmo:NCTC11323_00755